Phospholipid Biosynthesis CL(16:0/15:0cycw5/19:0cycw7/16:0) (SMP0121573, PW122881)

Organism: Pseudomonas aeruginosa
Category: Metabolic
Propagated by homology from PW001246

Reactions and transport
1. Dihydroxyacetone phosphate + Hydrogen Ion + NADPH => NADP + Glycerol 3-phosphate; catalysed by glycerol-3-phosphate dehydrogenase (aerobic); EC 1.1.1.94
2. CDP-DG(19:0cycw7/16:0) + Glycerol 3-phosphate => Cytidine monophosphate + Hydrogen Ion + PGP(19:0cycw7/16:0); EC 2.7.8.5
3. Water + PGP(19:0cycw7/16:0) => PG(19:0cycw7/16:0) + Phosphate; catalysed by phosphatidylglycerophosphatase
4. PG(19:0cycw7/16:0) + PG(16:0/15:0cycw5) => Glycerol + CL(16:0/15:0cycw5/19:0cycw7/16:0); catalysed by cardiolipin synthase (clsA); EC 2.7.8.-
5. acyl-[acp] + Glycerol 3-phosphate => a holo-[acyl-carrier protein] + LPA(16:0/0:0); catalysed by Glycerol-3-phosphate acyltransferase (plsB); EC 2.3.1.15
6. LPA(16:0/0:0) + acyl-[acp] => a holo-[acyl-carrier protein] + PA(16:0/15:0cycw5); EC 2.3.1.51
7. PA(16:0/15:0cycw5) + Cytidine triphosphate + Hydrogen Ion => Pyrophosphate + CDP-DG(16:0/15:0cycw5)
8. L-Serine + CDP-DG(16:0/15:0cycw5) => Cytidine monophosphate + PS(16:0/15:0cycw5) + Hydrogen Ion
9. PS(16:0/15:0cycw5) + Hydrogen Ion => Carbon dioxide + PE(16:0/15:0cycw5); catalysed by Phosphatidylserine decarboxylase proenzyme (psd)
10. PG(19:0cycw7/16:0) + PE(16:0/15:0cycw5) => Ethanolamine + CL(16:0/15:0cycw5/19:0cycw7/16:0)
11. LPA(16:0/0:0) + 9,10-Methylenetetradecanoyl-CoA => Coenzyme A + PA(16:0/15:0cycw5)
12. Palmityl-CoA + Glycerol 3-phosphate => Coenzyme A + LPA(16:0/0:0); catalysed by Glycerol-3-phosphate acyltransferase (plsB)

Linked pathways
Glycolysis and Pyruvate Dehydrogenase (SMP0000807) via Dihydroxyacetone phosphate

Proteins
Cardiolipin synthase A (clsA, B7V5T6); acyl-[acp]; Phosphatidylserine decarboxylase proenzyme (psd, A6VD70); Glycerol-3-phosphate acyltransferase (plsB, B7V2U0)

Metabolites
9,10-Methylenetetradecanoyl-CoA; CDP-DG(16:0/15:0cycw5); CDP-DG(19:0cycw7/16:0); CL(16:0/15:0cycw5/19:0cycw7/16:0); Carbon dioxide; Coenzyme A; Cytidine monophosphate; Cytidine triphosphate; Dihydroxyacetone phosphate; Ethanolamine; Glycerol; Glycerol 3-phosphate; Hydrogen Ion; L-Serine; LPA(16:0/0:0); NADP; NADPH; PA(16:0/15:0cycw5); PE(16:0/15:0cycw5); PG(16:0/15:0cycw5); PG(19:0cycw7/16:0); PGP(19:0cycw7/16:0); PS(16:0/15:0cycw5); Palmityl-CoA; Phosphate; Pyrophosphate; Water; a holo-[acyl-carrier protein]

Summary
Phospholipids are membrane components in P. aeruginosa. All phospholipids contain sn-glycerol-3-phosphate esterified with fatty acids at the sn-1 and sn-2 positions. The reaction starts from a glycerone phosphate (dihydroxyacetone phosphate) produced in glycolysis. The glycerone phosphate is transformed into an sn-glycerol 3-phosphate (glycerol 3 phosphate) by NADPH-driven glycerol-3-phosphate dehydrogenase. sn-Glycerol 3-phosphate is transformed to a 1-acyl-sn-glycerol 3-phosphate (lysophosphatidic acid). This can be achieved by an sn-glycerol-3-phosphate acyltransferase that interacts either with a long-chain acyl-CoA or with an acyl-[acp]. The 1-acyl-sn-glycerol 3-phosphate is transformed into a 1,2-diacyl-sn-glycerol 3-phosphate (phosphatidic acid) through a 1-acylglycerol-3-phosphate O-acyltransferase. This compound is then converted into a CPD-diacylglycerol through a CTP phosphatidate cytididyltransferase. CPD-diacylglycerol can be transformed either into an L-1-phosphatidylserine or an L-1-phosphatidylglycerol-phosphate through a phosphatidylserine synthase or a phosphatidylglycerophosphate synthase, respectively. The L-1-phosphatidylserine transforms into L-1-phosphatidylethanolamine through a phosphatidylserine decarboxylase. On the other hand, L-1-phosphatidylglycerol-phosphate gets transformed into an L-1-phosphatidyl-glycerol through a phosphatidylglycerophosphatase. These 2 products combine to produce a cardiolipin and an ethanolamine. The L-1 phosphatidyl-glycerol can also interact with cardiolipin synthase resulting in a glycerol and a cardiolipin.